Organism: Escherichia coli HS
Category: Metabolite Pathway / Metabolic
Propagated by homology from SMP0001017

Summary
Phospholipids are membrane components in E. coli. The major phospholipids of E. coli are phosphatidylethanolamine, phosphatidylglycerol, and cardiolipin. All phospholipids contain sn-glycerol-3-phosphate esterified with fatty acids at the sn-1 and sn-2 positions. The reaction starts from a glycerone phosphate (dihydroxyacetone phosphate) produced in glycolysis. The glycerone phosphate is transformed into an sn-glycerol 3-phosphate (glycerol 3 phosphate) by NADPH-driven glycerol-3-phosphate dehydrogenase. sn-Glycerol 3-phosphate is transformed to a 1-acyl-sn-glycerol 3-phosphate (lysophosphatidic acid). This can be achieved by an sn-glycerol-3-phosphate acyltransferase that interacts either with a long-chain acyl-CoA or with an acyl-[acp]. The 1-acyl-sn-glycerol 3-phosphate is transformed into a 1,2-diacyl-sn-glycerol 3-phosphate (phosphatidic acid) through a 1-acylglycerol-3-phosphate O-acyltransferase. This compound is then converted into a CPD-diacylglycerol through a CTP phosphatidate cytididyltransferase. CPD-diacylglycerol can be transformed either into an L-1-phosphatidylserine or an L-1-phosphatidylglycerol-phosphate through a phosphatidylserine synthase or a phosphatidylglycerophosphate synthase, respectively. The L-1-phosphatidylserine transforms into L-1-phosphatidylethanolamine through a phosphatidylserine decarboxylase. On the other hand, L-1-phosphatidylglycerol-phosphate gets transformed into an L-1-phosphatidyl-glycerol through a phosphatidylglycerophosphatase. These 2 products combine to produce a cardiolipin and an ethanolamine. The L-1 phosphatidyl-glycerol can also interact with cardiolipin synthase resulting in a glycerol and a cardiolipin.

References
PMID 8041620, PMID 9278503, PMID 16738553, PMID 10074094, PMID 6251087, PMID 6997313, PMID 1557036, PMID 2995358, PMID 2002065, PMID 9205837, PMID 3042771, PMID 7610040, PMID 2846511, PMID 8940025, PMID 9097039

Pathway: Phospholipid Biosynthesis (SMP0464728)